One subsystem of Mus musculus (SchroederLabWSU/ecMMU1868-TPS), a genome-scale metabolic model of Mus musculus: 86 reactions and 33 genes.

- 3-(3-Hydroxy-Phenyl)Propionate + H+ + NADPH + Oxygen + 0.910841 prot_standard -> 3-(3-Hydroxy-Phenyl)Propionate Hydroxy Derivative + H2O + NADP+ in the cytoplasm. Hydroxylation of 3- (3-Hydroxyphenyl)Propionate, no gene assigned.
- Trans-4-Coumarate + ATP + CoA + 0.910841 prot_standard -> AMP + P-Coumaroyl Coenzyme A + Diphosphate in the cytoplasm. 4-Coumarate:Coa Ligase (AMP-Forming) (EC 6.2.1.12), no gene assigned.
- CoA + P-Coumaroyl Coenzyme A + H2O + NAD+ + 0.910841 prot_standard -> 4-Hydroxybenzoyl Coenzyme A + Acetyl Coenzyme A + H+ + NADH in the cytoplasm. HMR 6785, no gene assigned.
- 4-Hydroxybenzoyl Coenzyme A + H2O + 0.910841 prot_standard -> 4-Hydroxybenzoate + CoA + H+ in the cytoplasm. 4-Hydroxybenzoyl Coenzyme A Hydrolase, no gene assigned.
- (4-Hydroxyphenyl)Acetaldehyde + H2O + NAD+ + 1.15226 prot_Q3TX25 -> 4-Hydroxyphenylacetate + 2 H+ + NADH in the cytoplasm. Aldehyde dehydrogenase  4 hydroxyphenylacetaldehyde  NAD (EC 1.2.1.53), encoded by Aldh3b1.
- (4-Hydroxyphenyl)Acetaldehyde + H2O + NAD+ + 0.610344 prot_B7ZN13 -> 4-Hydroxyphenylacetate + 2 H+ + NADH in the cytoplasm. Aldehyde dehydrogenase  4 hydroxyphenylacetaldehyde  NAD (EC 1.2.1.53), encoded by Aldh3a1.
- (4-Hydroxyphenyl)Acetaldehyde + H2O + NAD+ + 0.630674 prot_A0A087WS45 -> 4-Hydroxyphenylacetate + 2 H+ + NADH in the cytoplasm. Aldehyde dehydrogenase  4 hydroxyphenylacetaldehyde  NAD (EC 1.2.1.53), encoded by Aldh3b3.
- (4-Hydroxyphenyl)Acetaldehyde + H2O + NAD+ + 0.218037 prot_E9Q3E1 -> 4-Hydroxyphenylacetate + 2 H+ + NADH in the cytoplasm. Aldehyde dehydrogenase  4 hydroxyphenylacetaldehyde  NAD (EC 1.2.1.53), encoded by Aldh3b2.
- (4-Hydroxyphenyl)Acetaldehyde + H2O + NAD+ + 3.24983 prot_Q3UIA4 -> 4-Hydroxyphenylacetate + 2 H+ + NADH in the cytoplasm. Aldehyde dehydrogenase  4 hydroxyphenylacetaldehyde  NAD (EC 1.2.1.53), encoded by Aldh1a3.
- H2O + Metanephrine + Oxygen + 0.610375 prot_E9Q3X6 -> 3-Methoxy-4-Hydroxyphenylglycolaldehyde + Hydrogen Peroxide + Methylammonium in the cytoplasm. L-Metanephrine:Oxygen Oxidoreductase (Deaminating) (Flavin-Containing), encoded by Maob.
- H2O + Metanephrine + Oxygen + 11.4691 prot_Q3TPD9 -> 3-Methoxy-4-Hydroxyphenylglycolaldehyde + Hydrogen Peroxide + Methylammonium in the cytoplasm. L-Metanephrine:Oxygen Oxidoreductase (Deaminating) (Flavin-Containing), encoded by Maoa.
- 3,5-Diiodo-L-Thyronine + 3'-Phosphoadenylyl Sulfate + 0.2382 prot_Q9QWG7 -> 3,5-Diiodo-L-Thyronine 4-O-Sulfate + H+ + Adenosine 3,5-Bismonophosphate in the cytoplasm. HMR 6844, encoded by Sult1b1.
- 3,5-Diiodo-L-Thyronine + 3'-Phosphoadenylyl Sulfate + 0.238554 prot_Q9D939 -> 3,5-Diiodo-L-Thyronine 4-O-Sulfate + H+ + Adenosine 3,5-Bismonophosphate in the cytoplasm. HMR 6844, encoded by Sult1c2.
- 3,5-Diiodo-L-Thyronine + 3'-Phosphoadenylyl Sulfate + 27.6475 prot_D3Z2P8 -> 3,5-Diiodo-L-Thyronine 4-O-Sulfate + H+ + Adenosine 3,5-Bismonophosphate in the cytoplasm. HMR 6844, encoded by Sult1a1.
- 3-Monoiodo-L-Thyronine + 3'-Phosphoadenylyl Sulfate + 0.2382 prot_Q9QWG7 -> 3-Monoiodo-L-Thyronine 4-O-Sulfate + H+ + Adenosine 3,5-Bismonophosphate in the cytoplasm. HMR 6850, encoded by Sult1b1.
- 3-Monoiodo-L-Thyronine + 3'-Phosphoadenylyl Sulfate + 0.238554 prot_Q9D939 -> 3-Monoiodo-L-Thyronine 4-O-Sulfate + H+ + Adenosine 3,5-Bismonophosphate in the cytoplasm. HMR 6850, encoded by Sult1c2.
- 3-Monoiodo-L-Thyronine + 3'-Phosphoadenylyl Sulfate + 27.6475 prot_D3Z2P8 -> 3-Monoiodo-L-Thyronine 4-O-Sulfate + H+ + Adenosine 3,5-Bismonophosphate in the cytoplasm. HMR 6850, encoded by Sult1a1.
- ATP [mitochondrion] + CoA [mitochondrion] + Phenylacetate [mitochondrion] + 0.910841 prot_standard [cytoplasm] -> AMP [mitochondrion] + Phenylacetyl Coenzyme A [mitochondrion] + Diphosphate [mitochondrion]. Phenylacetate Coenzyme A Ligase, Mitochondrial, no gene assigned.
- Glycine [mitochondrion] + Phenylacetyl Coenzyme A [mitochondrion] + 2.9599 prot_Q91XE0 [cytoplasm] -> CoA [mitochondrion] + H+ [mitochondrion] + Phenylacetylglycine [mitochondrion]. Glycine N-phenylacetyltransferase (EC 2.3.1.13, 2.3.1.192), encoded by Glyat.
- CoA [mitochondrion] + H+ [mitochondrion] + Phenylacetylglycine [mitochondrion] + 0.631444 prot_Q91XE0 [cytoplasm] -> Glycine [mitochondrion] + Phenylacetyl Coenzyme A [mitochondrion]. Glycine N-phenylacetyltransferase (reversible) (EC 2.3.1.13, 2.3.1.192), encoded by Glyat.
- H2O + NADP+ + Phenylacetaldehyde + 0.394003 prot_Q3TX25 -> 2 H+ + NADPH + Phenylacetate in the cytoplasm. Aldehyde dehydrogenase (phenylacetaldehyde, NADP) (EC 1.2.1.19, 1.2.1.5), encoded by Aldh3b1.
- 2 H+ + NADPH + Phenylacetate + 0.328205 prot_Q3TX25 -> H2O + NADP+ + Phenylacetaldehyde in the cytoplasm. Aldehyde dehydrogenase (phenylacetaldehyde, NADP) (reversible) (EC 1.2.1.19, 1.2.1.5), encoded by Aldh3b1.
- H2O + NADP+ + Phenylacetaldehyde + 0.306871 prot_B7ZN13 -> 2 H+ + NADPH + Phenylacetate in the cytoplasm. Aldehyde dehydrogenase (phenylacetaldehyde, NADP) (EC 1.2.1.19, 1.2.1.5), encoded by Aldh3a1.
- 2 H+ + NADPH + Phenylacetate + 0.275054 prot_B7ZN13 -> H2O + NADP+ + Phenylacetaldehyde in the cytoplasm. Aldehyde dehydrogenase (phenylacetaldehyde, NADP) (reversible) (EC 1.2.1.19, 1.2.1.5), encoded by Aldh3a1.
- H2O + NADP+ + Phenylacetaldehyde + 0.21988 prot_A0A087WS45 -> 2 H+ + NADPH + Phenylacetate in the cytoplasm. Aldehyde dehydrogenase (phenylacetaldehyde, NADP) (EC 1.2.1.19, 1.2.1.5), encoded by Aldh3b3.
- 2 H+ + NADPH + Phenylacetate + 0.0887959 prot_A0A087WS45 -> H2O + NADP+ + Phenylacetaldehyde in the cytoplasm. Aldehyde dehydrogenase (phenylacetaldehyde, NADP) (reversible) (EC 1.2.1.19, 1.2.1.5), encoded by Aldh3b3.
- H2O + NADP+ + Phenylacetaldehyde + 0.29435 prot_E9Q3E1 -> 2 H+ + NADPH + Phenylacetate in the cytoplasm. Aldehyde dehydrogenase (phenylacetaldehyde, NADP) (EC 1.2.1.19, 1.2.1.5), encoded by Aldh3b2.
- 2 H+ + NADPH + Phenylacetate + 0.218037 prot_E9Q3E1 -> H2O + NADP+ + Phenylacetaldehyde in the cytoplasm. Aldehyde dehydrogenase (phenylacetaldehyde, NADP) (reversible) (EC 1.2.1.19, 1.2.1.5), encoded by Aldh3b2.
- H2O + NADP+ + Phenylacetaldehyde + 3.24983 prot_Q3UIA4 -> 2 H+ + NADPH + Phenylacetate in the cytoplasm. Aldehyde dehydrogenase (phenylacetaldehyde, NADP) (EC 1.2.1.19, 1.2.1.5), encoded by Aldh1a3.
- 2 H+ + NADPH + Phenylacetate + 3.24983 prot_Q3UIA4 -> H2O + NADP+ + Phenylacetaldehyde in the cytoplasm. Aldehyde dehydrogenase (phenylacetaldehyde, NADP) (reversible) (EC 1.2.1.19, 1.2.1.5), encoded by Aldh1a3.
- H2O + NAD+ + Phenylacetaldehyde + 0.394003 prot_Q3TX25 -> 2 H+ + NADH + Phenylacetate in the cytoplasm. Aldehyde dehydrogenase (phenylacetaldehyde, NAD) (EC 1.2.1.39, 1.2.1.5), encoded by Aldh3b1.
- ATP + CoA + Phenylacetate + 0.910841 prot_standard -> AMP + Phenylacetyl Coenzyme A + Diphosphate in the cytoplasm. Phenylacetate-CoA ligase (EC 6.2.1.30), no gene assigned.
- L-Glutamine + Phenylacetyl Coenzyme A + 0.910841 prot_standard -> CoA + (2S)-4-Carbamoyl-2-(2-Phenylacetamido)Butanoate in the cytoplasm. Phenylacetyl-CoA:L-glutamine alpha-N-phenylacetyltransferase (EC 2.3.1.14), no gene assigned.
- H2O + NAD+ + Phenylacetaldehyde + 0.306871 prot_B7ZN13 -> 2 H+ + NADH + Phenylacetate in the cytoplasm. Aldehyde dehydrogenase (phenylacetaldehyde, NAD) (EC 1.2.1.39, 1.2.1.5), encoded by Aldh3a1.
- H2O + NAD+ + Phenylacetaldehyde + 0.21988 prot_A0A087WS45 -> 2 H+ + NADH + Phenylacetate in the cytoplasm. Aldehyde dehydrogenase (phenylacetaldehyde, NAD) (EC 1.2.1.39, 1.2.1.5), encoded by Aldh3b3.
- H2O + NAD+ + Phenylacetaldehyde + 0.29435 prot_E9Q3E1 -> 2 H+ + NADH + Phenylacetate in the cytoplasm. Aldehyde dehydrogenase (phenylacetaldehyde, NAD) (EC 1.2.1.39, 1.2.1.5), encoded by Aldh3b2.
- H2O + NAD+ + Phenylacetaldehyde + 3.24983 prot_Q3UIA4 -> 2 H+ + NADH + Phenylacetate in the cytoplasm. Aldehyde dehydrogenase (phenylacetaldehyde, NAD) (EC 1.2.1.39, 1.2.1.5), encoded by Aldh1a3.
- Oxygen + 4.67075 prot_P24529 + 5,6,7,8-Tetrahydrobiopterin + L-Tyrosine -> L-Dopa + 6,7-Dihydrobiopterin + H2O in the cytoplasm. L-Tyrosine, Tetrahydrobiopterin:Oxygen Oxidoreductase (3-Hydroxylating), encoded by Th.
- L-Dopa + L-Dopachromate + 0.910841 prot_standard -> 2-Carboxy-2,3-Dihydro-5,6-Dihydroxyindole + L-Dopaquinone in the cytoplasm. HMR 6876 (reversible), no gene assigned.
- 2-Carboxy-2,3-Dihydro-5,6-Dihydroxyindole + L-Dopaquinone + 0.910841 prot_standard -> L-Dopa + L-Dopachromate in the cytoplasm. HMR 6876, no gene assigned.
- 3,4-Dihydroxymandelate + S-Adenosyl-L-Methionine + 8.27329 prot_O88587 -> 3-Methoxy-4-Hydroxymandelate + S-Adenosyl-L-Homocysteine + H+ in the cytoplasm. Catechol O-Methyltransferase, encoded by Comt.
- 3-Methoxy-4-Hydroxymandelate + S-Adenosyl-L-Homocysteine + H+ + 8.27329 prot_O88587 -> 3,4-Dihydroxymandelate + S-Adenosyl-L-Methionine in the cytoplasm. Catechol O-Methyltransferase (reversible), encoded by Comt.
- 3,4-Dihydroxymandelate + S-Adenosyl-L-Methionine + 8.09371 prot_A1Y9I9 -> 3-Methoxy-4-Hydroxymandelate + S-Adenosyl-L-Homocysteine + H+ in the cytoplasm. Catechol O-Methyltransferase, encoded by Tomt.
- 3-Methoxy-4-Hydroxymandelate + S-Adenosyl-L-Homocysteine + H+ + 8.09371 prot_A1Y9I9 -> 3,4-Dihydroxymandelate + S-Adenosyl-L-Methionine in the cytoplasm. Catechol O-Methyltransferase (reversible), encoded by Tomt.
- 3-(4-Hydroxyphenyl)Pyruvate + H+ + NADH + 0.910841 prot_standard -> 3-(4-Hydroxyphenyl)Lactate + NAD+ in the cytoplasm. (R)-4-Hydroxyphenyllactate Dehydrogenase, no gene assigned.
- 3,3-Diiodo-L-Thyronine + Iodide + NADP+ + 0.117401 prot_K3W4Q2 -> NADPH + 3,3,5-Triiodo-L-Thyronine in the cytoplasm. Thyroxine 5'-Deiodinase, encoded by Dio3.
- NADPH + 0.0351609 prot_K3W4Q2 + 3,3,5-Triiodo-L-Thyronine -> 3,3-Diiodo-L-Thyronine + Iodide + NADP+ in the cytoplasm. Thyroxine 5'-Deiodinase (reversible), encoded by Dio3.
- 3,3-Diiodo-L-Thyronine + Iodide + NADP+ + 7630.06 prot_A0A8Z1S5Q0 -> NADPH + 3,3,5-Triiodo-L-Thyronine in the cytoplasm. Thyroxine 5'-Deiodinase, encoded by Dio2.
- NADPH + 7630.06 prot_A0A8Z1S5Q0 + 3,3,5-Triiodo-L-Thyronine -> 3,3-Diiodo-L-Thyronine + Iodide + NADP+ in the cytoplasm. Thyroxine 5'-Deiodinase (reversible), encoded by Dio2.
- 3,3-Diiodo-L-Thyronine + Iodide + NADP+ + 16.9397 prot_Q8C9B9 -> NADPH + 3,3,5-Triiodo-L-Thyronine in the cytoplasm. Thyroxine 5'-Deiodinase, encoded by Dio1.
- NADPH + 13.7894 prot_Q8C9B9 + 3,3,5-Triiodo-L-Thyronine -> 3,3-Diiodo-L-Thyronine + Iodide + NADP+ in the cytoplasm. Thyroxine 5'-Deiodinase (reversible), encoded by Dio1.
- 3,3-Diiodo-L-Thyronine + Iodide + NADP+ + 7630.06 prot_A0A8Z1S5Q0 -> 3,3',5'-Triiodothyronine + NADPH in the cytoplasm. Thyroxine 5'-Deiodinase, encoded by Dio2.
- 3,3',5'-Triiodothyronine + NADPH + 7630.06 prot_A0A8Z1S5Q0 -> 3,3-Diiodo-L-Thyronine + Iodide + NADP+ in the cytoplasm. Thyroxine 5'-Deiodinase (reversible), encoded by Dio2.
- 3,3-Diiodo-L-Thyronine + Iodide + NADP+ + 16.9397 prot_Q8C9B9 -> 3,3',5'-Triiodothyronine + NADPH in the cytoplasm. Thyroxine 5'-Deiodinase, encoded by Dio1.
- 3,3',5'-Triiodothyronine + NADPH + 13.7894 prot_Q8C9B9 -> 3,3-Diiodo-L-Thyronine + Iodide + NADP+ in the cytoplasm. Thyroxine 5'-Deiodinase (reversible), encoded by Dio1.
- Iodide + NADP+ + 7630.06 prot_A0A8Z1S5Q0 + 3,3,5-Triiodo-L-Thyronine -> NADPH + L-Thyroxine in the cytoplasm. L-Thyroxine Iodohydrolase (Reducing), encoded by Dio2.
- NADPH + 7630.06 prot_A0A8Z1S5Q0 + L-Thyroxine -> Iodide + NADP+ + 3,3,5-Triiodo-L-Thyronine in the cytoplasm. L-Thyroxine Iodohydrolase (Reducing) (reversible), encoded by Dio2.
- Iodide + NADP+ + 16.9397 prot_Q8C9B9 + 3,3,5-Triiodo-L-Thyronine -> NADPH + L-Thyroxine in the cytoplasm. L-Thyroxine Iodohydrolase (Reducing), encoded by Dio1.
- NADPH + 13.7894 prot_Q8C9B9 + L-Thyroxine -> Iodide + NADP+ + 3,3,5-Triiodo-L-Thyronine in the cytoplasm. L-Thyroxine Iodohydrolase (Reducing) (reversible), encoded by Dio1.
- 3,3',5'-Triiodothyronine + 3'-Phosphoadenylyl Sulfate + 0.2382 prot_Q9QWG7 -> H+ + Adenosine 3,5-Bismonophosphate + Triiodothyronine Sulfate in the cytoplasm. HMR 6838, encoded by Sult1b1.
- H2O + 11.6073 prot_A0AAA9WWD8 + Triiodothyronine Sulfate -> 3,3',5'-Triiodothyronine + H+ + Sulfate in the cytoplasm. Steryl-Sulfatase, encoded by Sts.
- 3,3',5'-Triiodothyronine + 3'-Phosphoadenylyl Sulfate + 0.238554 prot_Q9D939 -> H+ + Adenosine 3,5-Bismonophosphate + Triiodothyronine Sulfate in the cytoplasm. HMR 6838, encoded by Sult1c2.
- 3,3',5'-Triiodothyronine + 3'-Phosphoadenylyl Sulfate + 27.6475 prot_D3Z2P8 -> H+ + Adenosine 3,5-Bismonophosphate + Triiodothyronine Sulfate in the cytoplasm. HMR 6838, encoded by Sult1a1.
- Oxygen + 0.000486162 prot_Q99NK7 + L-Tyrosine -> L-Dopaquinone + H2O in the cytoplasm. L-Tyrosine, L-Dopa:Oxygen Oxidoreductase, encoded by Tyr.
- Oxygen + L-Phenylalanine + 0.0212664 prot_A0A0A6YXQ7 -> 2-Phenylacetamide + CO2 + H2O in the cytoplasm. L-Phenylalanine:Oxygen Oxidoreductase (Decarboxylating), encoded by Prdx6.
- 2-Phenylacetamide + H2O + 0.910841 prot_standard -> Ammonium + Phenylacetate in the cytoplasm. 2-Phenylacetamide Amidohydrolase, no gene assigned.
- Oxygen + L-Phenylalanine + 1.46087 prot_Q3V1J3 -> 2-Phenylacetamide + CO2 + H2O in the cytoplasm. L-Phenylalanine:Oxygen Oxidoreductase (Decarboxylating), encoded by Epx.
- Oxygen + L-Phenylalanine + 8.8261 prot_Q80U60 -> 2-Phenylacetamide + CO2 + H2O in the cytoplasm. L-Phenylalanine:Oxygen Oxidoreductase (Decarboxylating), encoded by Pxdn.
- Oxygen + L-Phenylalanine + 46.2053 prot_A7M7R7 -> 2-Phenylacetamide + CO2 + H2O in the cytoplasm. L-Phenylalanine:Oxygen Oxidoreductase (Decarboxylating), encoded by Lpo.
- H2O + Oxygen + 2-Phenylethanaminium + 0.510967 prot_E9Q3X6 -> Hydrogen Peroxide + Ammonium + Phenylacetaldehyde in the cytoplasm. Phenethylamine oxidase (EC 1.4.3.21, 1.4.3.22, 1.4.3.4, 1.4.3.6), encoded by Maob.
- H2O + Oxygen + 2-Phenylethanaminium + 7.19023 prot_Q3TPD9 -> Hydrogen Peroxide + Ammonium + Phenylacetaldehyde in the cytoplasm. Phenethylamine oxidase (EC 1.4.3.21, 1.4.3.22, 1.4.3.4, 1.4.3.6), encoded by Maoa.
- H2O + Oxygen + 2-Phenylethanaminium + 2.92523 prot_A0A0N4SUP5 -> Hydrogen Peroxide + Ammonium + Phenylacetaldehyde in the cytoplasm. Phenethylamine oxidase (EC 1.4.3.21, 1.4.3.22, 1.4.3.4, 1.4.3.6), encoded by Aoc1.
- H2O + Oxygen + 2-Phenylethanaminium + 2.73745 prot_A2A4I9 -> Hydrogen Peroxide + Ammonium + Phenylacetaldehyde in the cytoplasm. Phenethylamine oxidase (EC 1.4.3.21, 1.4.3.22, 1.4.3.4, 1.4.3.6), encoded by Aoc2.
- 2-Oxoglutarate + L-Phenylalanine + 0.0398965 prot_P05201 -> L-Glutamate + Keto-Phenylpyruvate in the cytoplasm. Phenylalanine transaminase (EC 2.6.1.1, 2.6.1.5, 2.6.1.57, 2.6.1.9), encoded by Got1.
- L-Glutamate + Keto-Phenylpyruvate + 0.0191741 prot_P05201 -> 2-Oxoglutarate + L-Phenylalanine in the cytoplasm. Phenylalanine transaminase (reversible) (EC 2.6.1.1, 2.6.1.5, 2.6.1.57, 2.6.1.9), encoded by Got1.
- Oxygen + L-Phenylalanine + 0.134552 prot_A0A1W2P781 + 5,6,7,8-Tetrahydrobiopterin -> 4A-Hydroxytetrahydrobiopterin + L-Tyrosine in the cytoplasm. L-Phenylalanine,tetrahydrobiopterin:oxygen oxidoreductase (4-hydroxylating), encoded by Pah.
- H2O + Oxygen + L-Tyrosine -> 3-(4-Hydroxyphenyl)Pyruvate + Hydrogen Peroxide + Ammonium in the cytoplasm. L-Tyrosine oxidase (EC 1.4.3.2), encoded by Il4i1b.
- H2O + Oxygen + 2.64235 prot_A0A0R4J0C2 + L-Tyrosine -> 3-(4-Hydroxyphenyl)Pyruvate + Hydrogen Peroxide + Ammonium in the cytoplasm. L-Tyrosine oxidase (EC 1.4.3.2), encoded by Il4i1.
- H+ + L-Phenylalanine + 0.486477 prot_O35958 -> CO2 + 2-Phenylethanaminium in the cytoplasm. L-Phenylalanine carboxy-lyase (EC 4.1.1.28, 4.1.1.53), encoded by Ddc.
- H+ + NADH + Keto-Phenylpyruvate + 0.910841 prot_standard -> NAD+ + Phenyllactate in the cytoplasm. Formation of Phenyl-Lactate (reversible), no gene assigned.
- NAD+ + Phenyllactate + 0.910841 prot_standard -> H+ + NADH + Keto-Phenylpyruvate in the cytoplasm. Formation of Phenyl-Lactate, no gene assigned.
- Oxygen + Keto-Phenylpyruvate + 2.2702 prot_D3Z1U3 -> 2-Hydroxyphenylacetate + CO2 in the cytoplasm. Phenylpyruvate:oxygen oxidoreductase (hydroxylating,decarboxylating) (EC 1.13.11.27), encoded by Hpd.
- 2-Oxoglutarate [mitochondrion] + L-Phenylalanine [mitochondrion] + 1.63527 prot_D3Z307 [cytoplasm] -> L-Glutamate [mitochondrion] + Keto-Phenylpyruvate [mitochondrion]. L-Phenylalanine:2-oxoglutarate aminotransferase, mitochondria (EC 2.6.1.1, 2.6.1.5, 2.6.1.57, 2.6.1.9), encoded by Tat.
- L-Glutamate [mitochondrion] + Keto-Phenylpyruvate [mitochondrion] + 1.10532 prot_D3Z307 [cytoplasm] -> 2-Oxoglutarate [mitochondrion] + L-Phenylalanine [mitochondrion]. L-Phenylalanine:2-oxoglutarate aminotransferase, mitochondria (reversible) (EC 2.6.1.1, 2.6.1.5, 2.6.1.57, 2.6.1.9), encoded by Tat.
- 2-Oxoglutarate [mitochondrion] + L-Phenylalanine [mitochondrion] + 4.87767 prot_P05202 [cytoplasm] -> L-Glutamate [mitochondrion] + Keto-Phenylpyruvate [mitochondrion]. L-Phenylalanine:2-oxoglutarate aminotransferase, mitochondria (EC 2.6.1.1, 2.6.1.5, 2.6.1.57, 2.6.1.9), encoded by Got2.
- L-Glutamate [mitochondrion] + Keto-Phenylpyruvate [mitochondrion] + 0.0196563 prot_P05202 [cytoplasm] -> 2-Oxoglutarate [mitochondrion] + L-Phenylalanine [mitochondrion]. L-Phenylalanine:2-oxoglutarate aminotransferase, mitochondria (reversible) (EC 2.6.1.1, 2.6.1.5, 2.6.1.57, 2.6.1.9), encoded by Got2.

Genes: Aldh3b1, Aldh3a1, Aldh3b3, Aldh3b2, Aldh1a3, Th, Maob, Maoa, Comt, Tomt, Dio3, Dio2, Dio1, Sult1b1, Sult1c2, Sult1a1, Sts, Tyr, Prdx6, Epx, Pxdn, Lpo, Aoc1, Aoc2, Glyat, Got1, Tat, Got2, Pah, Ddc, Hpd, Il4i1b, Il4i1

Subsystem: Phenylalanine metabolism